A KEGG organism pathway
Organism: Alteromonas mediterranea U7 (Prokaryotes > Bacteria > other Gammaproteobacteria > Alteromonas)
The steps and any description are KEGG's general ones. This genome's genes are matched to them by orthology.

[Reaction sequence 1]
1) Pyruvate + Thiamin diphosphate => 2-(alpha-Hydroxyethyl)thiamine diphosphate. Pyruvate + Thiamin diphosphate <=> 2-(alpha-Hydroxyethyl)thiamine diphosphate + CO2 (R00014, EC 1.2.4.1). Catalysed by pyruvate dehydrogenase E1 component: aceE (I876_14585).
2) 2-(alpha-Hydroxyethyl)thiamine diphosphate + Enzyme N6-(lipoyl)lysine <=> [Dihydrolipoyllysine-residue acetyltransferase] S-acetyldihydrolipoyllysine + Thiamin diphosphate (R03270, EC 1.2.4.1). Catalysed by pyruvate dehydrogenase E1 component: aceE.
3) [Dihydrolipoyllysine-residue acetyltransferase] S-acetyldihydrolipoyllysine <=> Acetyl-CoA + Enzyme N6-(dihydrolipoyl)lysine. Acetyl-CoA + Enzyme N6-(dihydrolipoyl)lysine <=> CoA + [Dihydrolipoyllysine-residue acetyltransferase] S-acetyldihydrolipoyllysine (R02569, EC 2.3.1.12). Catalysed by pyruvate dehydrogenase E2 component (dihydrolipoyllysine-residue acetyltransferase): I876_14580.
- Alternative to steps 1-3: Pyruvate => Acetyl-CoA. Pyruvate + CoA + NAD+ <=> Acetyl-CoA + CO2 + NADH + H+ (R00209, EC 1.2.1.104). Catalysed by pyruvate dehydrogenase E1 component: aceE; dihydrolipoyl dehydrogenase: I876_14575; pyruvate dehydrogenase E2 component (dihydrolipoyllysine-residue acetyltransferase): I876_14580.
4) Enzyme N6-(dihydrolipoyl)lysine <=> Enzyme N6-(lipoyl)lysine. Enzyme N6-(dihydrolipoyl)lysine + NAD+ <=> Enzyme N6-(lipoyl)lysine + NADH + H+ (R07618, EC 1.8.1.4). Catalysed by dihydrolipoyl dehydrogenase: I876_14575.

[Reaction sequence 2]
1) Acetyl-CoA <=> Acetyl phosphate. Acetyl-CoA + Orthophosphate <=> CoA + Acetyl phosphate (R00230, EC 2.3.1.8). Catalysed by phosphate acetyltransferase: I876_07085.
2) Acetyl phosphate <=> Acetate. ATP + Acetate <=> ADP + Acetyl phosphate (R00315, EC 2.7.2.1). Catalysed by acetate kinase: I876_07080.

[Reaction sequence 3]
1) Phosphoenolpyruvate + CO2 => Oxaloacetate. Orthophosphate + Oxaloacetate <=> H2O + Phosphoenolpyruvate + CO2 (R00345, EC 4.1.1.31). Catalysed by phosphoenolpyruvate carboxylase: I876_16730.
2) Oxaloacetate <=> (S)-Malate. (S)-Malate + NAD+ <=> Oxaloacetate + NADH + H+ (R00342, EC 1.1.1.37). Catalysed by malate dehydrogenase: I876_16745.

[Further reactions]
- (S)-Malate <=> Pyruvate + CO2. (S)-Malate + NADP+ <=> Pyruvate + CO2 + NADPH + H+ (R00216, EC 1.1.1.40). Catalysed by malate dehydrogenase (oxaloacetate-decarboxylating)(NADP+): I876_17605.
- Pyruvate <=> Phosphoenolpyruvate. ATP + Pyruvate + H2O <=> AMP + Phosphoenolpyruvate + Orthophosphate (R00199, EC 2.7.9.2). Catalysed by pyruvate, water dikinase: I876_08750.
- Phosphoenolpyruvate => Pyruvate. ATP + Pyruvate <=> ADP + Phosphoenolpyruvate (R00200, EC 2.7.1.40). Catalysed by pyruvate kinase: I876_11875.
- Acetate <=> Acetyl adenylate. ATP + Acetate <=> Diphosphate + Acetyl adenylate (R00316, EC 6.2.1.1). Catalysed by acetyl-CoA synthetase: I876_16860.
- Acetyl adenylate <=> Acetyl-CoA. Acetyl adenylate + CoA <=> AMP + Acetyl-CoA (R00236, EC 6.2.1.1). Catalysed by acetyl-CoA synthetase: I876_16860.
- Acetyl-CoA => Acetoacetyl-CoA. 2 Acetyl-CoA <=> CoA + Acetoacetyl-CoA (R00238, EC 2.3.1.16, 2.3.1.9). Catalysed by acetyl-CoA C-acetyltransferase: I876_08365, I876_08020.
- Acetyl-CoA => (S)-Malate. (S)-Malate + CoA <=> Acetyl-CoA + H2O + Glyoxylate (R00472, EC 2.3.3.9). Catalysed by malate synthase: I876_13580.
- (S)-Malate <=> Pyruvate. (S)-Malate + NAD+ <=> Pyruvate + CO2 + NADH + H+ (R00214, EC 1.1.1.38). Catalysed by malate dehydrogenase (oxaloacetate-decarboxylating): I876_02490.
- Acetyl-CoA => Malonyl-CoA. ATP + Acetyl-CoA + HCO3- <=> ADP + Orthophosphate + Malonyl-CoA (R00742, EC 6.4.1.2). Catalysed by acetyl-CoA carboxylase, biotin carboxylase subunit: I876_18715; acetyl-CoA carboxylase carboxyl transferase subunit alpha: I876_04880; acetyl-CoA carboxylase carboxyl transferase subunit beta: I876_12290; acetyl-CoA carboxylase biotin carboxyl carrier protein: I876_18710.
- Acetyl-CoA => alpha-Isopropylmalate. alpha-Isopropylmalate + CoA <=> Acetyl-CoA + 3-Methyl-2-oxobutanoic acid + H2O (R01213, EC 2.3.3.13). Catalysed by 2-isopropylmalate synthase: I876_04545.
- Pyruvate <=> (R)-Lactate. (R)-Lactate + Quinone <=> Pyruvate + Hydroquinone (R11591, EC 1.1.5.12). Catalysed by D-lactate dehydrogenase (quinone): I876_12840, I876_16035.
- (R)-Lactate <=> Pyruvate. (R)-Lactate + NAD+ <=> Pyruvate + NADH + H+ (R00704, EC 1.1.1.28). Catalysed by D-lactate dehydrogenase (quinone): I876_12840, I876_16035; D-lactate dehydrogenase: I876_09635.
- Oxaloacetate <=> Phosphoenolpyruvate. ATP + Oxaloacetate <=> ADP + Phosphoenolpyruvate + CO2 (R00341, EC 4.1.1.49). Catalysed by phosphoenolpyruvate carboxykinase (ATP): I876_18850.
- Phosphoenolpyruvate => Pyruvate. Nucleoside triphosphate + Pyruvate <=> NDP + Phosphoenolpyruvate (R02320, EC 2.7.1.40). Catalysed by pyruvate kinase: I876_11875.
- Oxaloacetate => Pyruvate. Oxaloacetate + 2 Sodium cation <=> Pyruvate + CO2 + 2 Sodium cation (R12212, EC 7.2.4.2). Catalysed by oxaloacetate decarboxylase (Na+ extruding) subunit alpha: I876_05570; oxaloacetate decarboxylase (Na+ extruding) subunit gamma: I876_05565; carboxybiotin decarboxylase: I876_05575.
- (S)-Malate <=> Fumarate. (S)-Malate <=> Fumarate + H2O (R01082, EC 4.2.1.2). Catalysed by fumarate hydratase, class I: I876_10075; fumarate hydratase, class II: I876_15435.
- (S)-Lactate => Pyruvate. (S)-Lactate + 2 Ferricytochrome c <=> Pyruvate + 2 Ferrocytochrome c + 2 H+ (R00196, EC 1.1.2.3). Catalysed by L-lactate dehydrogenase (cytochrome): lldD (I876_16030).
- Ethanol <=> Acetaldehyde. Ethanol + NADP+ <=> Acetaldehyde + NADPH + H+ (R00746, EC 1.1.1.2). Catalysed by alcohol/geraniol dehydrogenase (NADP+): I876_07210.
- Acetaldehyde <=> Acetate. Acetaldehyde + NAD+ + H2O <=> Acetate + NADH + H+ (R00710, EC 1.2.1.3). Catalysed by aldehyde dehydrogenase (NAD+): I876_02825.
- Acetaldehyde <=> Acetate. Acetaldehyde + NADP+ + H2O <=> Acetate + NADPH + H+ (R00711, EC 1.2.1.-). Catalysed by aldehyde dehydrogenase: I876_15965.
- Ethanol <=> Acetaldehyde. Ethanol + NAD+ <=> Acetaldehyde + NADH + H+ (R00754, EC 1.1.1.1). Catalysed by S-(hydroxymethyl)glutathione dehydrogenase / alcohol dehydrogenase: I876_15030.
- (R)-S-Lactoylglutathione => (R)-Lactate. (R)-S-Lactoylglutathione + H2O <=> Glutathione + (R)-Lactate (R01736, EC 3.1.2.6). Catalysed by hydroxyacylglutathione hydrolase: I876_12135, I876_09875, I876_09990, I876_16545.
- (R)-S-Lactoylglutathione <=> Methylglyoxal. (R)-S-Lactoylglutathione <=> Glutathione + Methylglyoxal (R02530, EC 4.4.1.5). Catalysed by lactoylglutathione lyase: I876_14060, I876_06045.
- Ethanol <=> Acetaldehyde. Ethanol + 2 Ferricytochrome c <=> 2 Ferrocytochrome c + Acetaldehyde + 2 H+ (R05198, EC 1.1.2.8). Catalysed by alcohol dehydrogenase (cytochrome c): I876_15870.

Name of this pathway: Pyruvate metabolism - Alteromonas mediterranea U7
KEGG pathway amae00620
Class: Metabolism > Carbohydrate metabolism

[Modules complete in this genome]
- Phosphate acetyltransferase-acetate kinase pathway, acetyl-CoA => acetate (M00579)
- CAM (Crassulacean acid metabolism), dark (M00168)
- Pyruvate oxidation, pyruvate => acetyl-CoA (M00307)
